One subsystem of Lactobacillus mucosae DPC 6426 (Tjmoutinho/Lactobacillus), a genome-scale metabolic model of Limosilactobacillus mucosae: 9 reactions and 6 genes.
The model file names no subsystems; reactions are grouped by the subsystem or pathway that their identifiers have in BiGG, VMH, KEGG or MetaCyc, so a group may be only a fragment of its pathway.

1. 5,10-methylenetetrahydrofolate:NADP+ oxidoreductase, EC 1.5.1.5
   NADP + 5-10-Methylenetetrahydrofolate <=> NADPH + 5-10-Methenyltetrahydrofolate  (cytosol)
   Genes: 97478_._11_._peg_._1299 and 97478_._11_._peg_._1299

2. 5,10-Methenyltetrahydrofolate 5-hydrolase(decyclizing), EC 3.5.4.9
   H2O + 5-10-Methenyltetrahydrofolate <=> H+ + 10-Formyltetrahydrofolate  (cytosol)
   Genes: 97478_._11_._peg_._842 or (97478_._11_._peg_._1299 and 97478_._11_._peg_._1299)

3. Formate:tetrahydrofolate ligase (ADP-forming), EC 6.3.4.3
   ATP + Formate + Tetrahydrofolate <=> ADP + Phosphate + 10-Formyltetrahydrofolate  (cytosol)
   Genes: 97478_._11_._peg_._842

4. rxn03005, EC 2.1.2.2
   2 H+ + Tetrahydrofolate + N-Formyl-GAR <=> H2O + 5-10-Methenyltetrahydrofolate + GAR  (cytosol)
   Genes: 97478_._11_._peg_._832

5. S-Aminomethyldihydrolipoylprotein:(6S)-tetrahydrofolate aminomethyltransferase (ammonia-forming), EC 2.1.2.10
   H2O + 5-10-Methenyltetrahydrofolate <=> H+ + 5-Formyltetrahydrofolate  (cytosol)
   Genes: 97478_._11_._peg_._832

6. 5-Formyltetrahydrofolate:L-glutamate N-formiminotransferase, EC 2.1.2.5
   L-Glutamate + 5-Formyltetrahydrofolate <=> H+ + Tetrahydrofolate + N-Formyl-L-glutamate  (cytosol)
   Genes: 97478_._11_._peg_._1276

7. 5,6,7,8-Tetrahydrofolate:NADP+ oxidoreductase, EC 1.5.1.3
   NADP + Tetrahydrofolate <=> NADPH + H+ + Dihydrofolate  (cytosol)
   Genes: 97478_._11_._peg_._733

8. Dihydrofolate:NADP+ oxidoreductase, EC 1.5.1.3
   NADP + Dihydrofolate <=> NADPH + H+ + Folate  (cytosol)
   Genes: 97478_._11_._peg_._733

9. 5-Formyltetrahydrofolate cyclo-ligase (ADP-forming), EC 6.3.3.2
   ATP + 5-Formyltetrahydrofolate => ADP + Phosphate + 5-10-Methenyltetrahydrofolate  (cytosol)
   Genes: 97478_._11_._peg_._1958

Subsystem: One carbon pool by folate